NT5021 (franciscozorrilla/melanie_screen_GEMs): Amino acids and related molecules
Organism: an organism or community that the file does not name
10 reactions and 7 genes.
The model file names no subsystems; reactions are grouped by the subsystem or pathway that their identifiers have in BiGG, VMH, KEGG or MetaCyc, so a group may be only a fragment of its pathway.

- N2-Acetyl-L-ornithine + H2O => Acetate + L Ornithine in the cytosol. Acetylornithine deacetylase (EC 3.5.1.14, 3.5.1.16), no gene assigned.
- Carbamoyl phosphate + L Ornithine <=> L-Citrulline + H+ + Phosphate in the cytosol. Ornithine carbamoyltransferase (EC 2.1.3.3), encoded by NZ_AP021898_1_1943.
- (R)-2,3-Dihydroxy-3-methylpentanoate => H2O + R 2 Oxo 3 methylpentanoate in the cytosol. Dihydroxy acid dehydratase  2 3 dihydroxy 3 methylpentanoate, encoded by NZ_AP021898_1_1182.
- H2O + L-Isoleucine + Nicotinamide adenine dinucleotide <=> H+ + Nicotinamide adenine dinucleotide - reduced + Ammonium + R 2 Oxo 3 methylpentanoate in the cytosol. Isoleucine dehydrogenase (EC 1.4.1.20, 1.4.1.9), no gene assigned.
- D-erythro-1-(Imidazol-4-yl)glycerol 3-phosphate + H+ => H2O + 3-(Imidazol-4-yl)-2-oxopropyl phosphate in the cytosol. Imidazoleglycerol phosphate dehydratase (EC 4.2.1.19), encoded by NZ_AP021898_1_1591.
- L-Glutamate + 3-(Imidazol-4-yl)-2-oxopropyl phosphate => 2-Oxoglutarate + H+ + L-Histidinol phosphate in the cytosol. Histidinol phosphate transaminase (EC 2.6.1.9), encoded by NZ_AP021898_1_1592 or NZ_AP021898_1_2324.
- H+ + H2O + 1-(5-Phosphoribosyl)-AMP => 1-(5-Phosphoribosyl)-5-[(5-phosphoribosylamino)methylideneamino]imidazole-4-carboxamide in the cytosol. Phosphoribosyl AMP cyclohydrolase (EC 3.5.4.19), encoded by NZ_AP021898_1_672.
- L-Cysteate => CO2 + Taurine in the cytosol. Sulfinoalanine decarboxylase (EC 4.1.1.15, 4.1.1.29), no gene assigned.
- Reduced thioredoxin + L methionine R oxide => H2O + L-Methionine + Oxidized thioredoxin in the cytosol. L methionine R oxide reductase  trdrd, encoded by NZ_AP021898_1_798.
- Hydrogen peroxide + L-Methionine => H2O + L methionine R oxide in the cytosol. L methionine R oxide  H2O2, encoded by NZ_AP021898_1_798.